Glycine and Serine Metabolism in Pseudomonas aeruginosa PAO1
Subsystem of pair3_60-190GAP (csiro/PLUM), a genome-scale metabolic model of Pseudomonas aeruginosa PAO1. It holds 6 reactions and 3 genes.
The model file names no subsystems; reactions are grouped by the subsystem or pathway that their identifiers have in BiGG, VMH, KEGG or MetaCyc, so a group may be only a fragment of its pathway.

reaction | equation | compartment | EC | gene rule | PMID
phosphoglycerate dehydrogenase | 3-Phospho-D-glycerate + Nicotinamide adenine dinucleotide → 3-Phosphohydroxypyruvate + H+ + Nicotinamide adenine dinucleotide - reduced | cytosol | 1.1.1.95 | - | -
phosphoserine transaminase | 3-Phosphohydroxypyruvate + L-Glutamate → 2-Oxoglutarate + O-Phospho-L-serine | cytosol | 2.6.1.52 | - | -
phosphoserine phosphatase (L-serine) | H2O + O-Phospho-L-serine → Phosphate + L-Serine | cytosol | 3.1.3.3 | - | -
L-serine deaminase | L-Serine → Ammonium + Pyruvate | cytosol | 4.3.1.15, 4.3.1.17, 4.3.1.19 | sdaA or sdaB | -
D-serine deaminase | D-Serine → Ammonium + Pyruvate | cytosol | 4.3.1.18 | dsdA | -
L-threonine dehydrogenase (w/ AOBUTDs) | Nicotinamide adenine dinucleotide + L-Threonine → L-2-Amino-3-oxobutanoate + H+ + Nicotinamide adenine dinucleotide - reduced | cytosol | 1.1.1.103 | - | -

Genes: dsdA, sdaA, sdaB